One subsystem of SRR9275534.asm1 (Gibbons-Lab/2021_microbiome_course_data), a genome-scale metabolic model of an organism or community that the file does not name: 48 reactions and 36 genes.
The model file names no subsystems; reactions are grouped by the subsystem or pathway that their identifiers have in BiGG, VMH, KEGG or MetaCyc, so a group may be only a fragment of its pathway.

reaction | equation | compartment | EC | gene rule | PMID
3-hydroxyacyl-[acyl-carrier-protein] dehydratase (n-C8:0) | (R)-3-Hydroxyoctanoyl-[acyl-carrier protein] -> H2O + Trans-Oct-2-enoyl-[acyl-carrier protein] | cytosol | 2.3.1.-, 2.3.1.85, 2.3.1.86, 4.2.1.58, 4.2.1.59, 4.2.1.61 | k141_125_54 | -
Enoyl-[acyl-carrier-protein] reductase (NADH) (n-C8:0) | H+ + NADH + Trans-Oct-2-enoyl-[acyl-carrier protein] -> NAD+ + Octanoyl-ACP (n-C8:0ACP) | cytosol | 2.3.1.- | k141_205_6 | -
Fatty-acyl-ACP hydrolase | H2O + Octanoyl-ACP (n-C8:0ACP) -> Acyl carrier protein + H+ + Octanoate (n-C8:0) | cytosol | 3.1.2.21 | k141_61_23 | -
Acyl-[acyl-carrier-protein] synthetase  (n-C14:1) | Acyl carrier protein + ATP + Tetradecenoate (n-C14:1) -> AMP + Diphosphate + Cis-tetradec-7-enoyl-[acyl-carrier protein] (n-C14:1) | cytosol | 6.2.1.20 | k141_206_23 or k141_328_31 or (k141_190_245 and k141_206_23) | -
Fatty-acyl-ACP hydrolase | H2O + Cis-tetradec-7-enoyl-[acyl-carrier protein] (n-C14:1) -> Acyl carrier protein + H+ + Tetradecenoate (n-C14:1) | cytosol | 3.1.2.14 | k141_61_23 | -
Acyl-[acyl-carrier-protein] synthetase  (n-C16:1) | Acyl carrier protein + ATP + Hexadecenoate (n-C16:1) -> AMP + Cis-hexadec-9-enoyl-[acyl-carrier protein] (n-C16:1) + Diphosphate | cytosol | - | k141_206_23 or k141_328_31 or (k141_190_245 and k141_206_23) | -
Fatty-acyl-ACP hydrolase | H2O + Cis-hexadec-9-enoyl-[acyl-carrier protein] (n-C16:1) -> Acyl carrier protein + H+ + Hexadecenoate (n-C16:1) | cytosol | 3.1.2.14 | k141_61_23 | -
Acyl-[acyl-carrier-protein] synthetase  (n-C12:0) | Acyl carrier protein + ATP + Dodecanoate (n-C12:0) -> AMP + Dodecanoyl-ACP (n-C12:0ACP) + Diphosphate | cytosol | 6.2.1. | k141_206_23 or k141_328_31 or (k141_190_245 and k141_206_23) | -
Fatty-acyl-ACP hydrolase | Dodecanoyl-ACP (n-C12:0ACP) + H2O -> Acyl carrier protein + Dodecanoate (n-C12:0) + H+ | cytosol | 3.1.2.21 | k141_61_23 | -
Acyl-[acyl-carrier-protein] synthetase  (n-C8:0) | Acyl carrier protein + ATP + Octanoate (n-C8:0) -> AMP + Octanoyl-ACP (n-C8:0ACP) + Diphosphate | cytosol | 6.2.1. | k141_206_23 or k141_328_31 or (k141_190_245 and k141_206_23) | -
D-alanine-D-alanine ligase (reversible) | 2 D-Alanine + ATP <-> ADP + D-Alanyl-D-alanine + H+ + Phosphate | cytosol | 6.3.2.4 | k141_277_7 | -
UDP-N-acetylmuramoyl-L-alanyl-D-glutamyl-meso-2,6-diaminopimeloyl-D-alanyl-D-alanine synthetase | D-Alanyl-D-alanine + ATP + UDP-N-acetylmuramoyl-L-alanyl-D-gamma-glutamyl-meso-2,6-diaminopimelate -> ADP + H+ + Phosphate + UDP-N-acetylmuramoyl-L-alanyl-D-glutamyl-meso-2,6-diaminopimeloyl-D-alanyl-D-alanine | cytosol | 6.3.2.10 | k141_182_43 or k141_313_36 | -
Phospho-N-acetylmuramoyl-pentapeptide-transferase (meso-2,6-diaminopimelate) | Undecaprenyl phosphate + UDP-N-acetylmuramoyl-L-alanyl-D-glutamyl-meso-2,6-diaminopimeloyl-D-alanyl-D-alanine -> Undecaprenyl-diphospho-N-acetylmuramoyl-L-alanyl-D-glutamyl-meso-2,6-diaminopimeloyl-D-alanyl-D-alanine + UMP | cytosol | 2.7.8.13 | k141_19_71 | -
UDP-N-acetylglucosamine-N-acetylmuramyl-(pentapeptide)pyrophosphoryl-undecaprenol N-acetylglucosamine transferase | UDP-N-acetyl-D-glucosamine + Undecaprenyl-diphospho-N-acetylmuramoyl-L-alanyl-D-glutamyl-meso-2,6-diaminopimeloyl-D-alanyl-D-alanine -> H+ + Undecaprenyl-diphospho-N-acetylmuramoyl-(N-acetylglucosamine)-L-ala-D-glu-meso-2,6-diaminopimeloyl-D-ala-D-ala + UDP | cytosol | 2.4.1.227 | k141_19_74 | -
Fatty-acid-CoA ligase (decanoate transport via vectoral Co-A coupling) | ATP [cytosol] + CoA [cytosol] + Decanoate (n-C10:0) [periplasm] + H+ [periplasm] -> AMP [cytosol] + Decanoyl-CoA (n-C10:0CoA) [cytosol] + H+ [cytosol] + Diphosphate [cytosol] | several | - | k141_208_35 or k141_277_28 or k141_328_31 or k141_49_5 | -
Fatty-acid-CoA thioesterase (decanoate) | Decanoyl-CoA (n-C10:0CoA) + H2O -> CoA + Decanoate (n-C10:0) + H+ | cytosol | 3.1.2.2 | - | -
Fatty-acid-CoA ligase (dodecanoate transport via vectoral Co-A coupling) | ATP [cytosol] + CoA [cytosol] + Dodecanoate (n-C12:0) [periplasm] + H+ [periplasm] -> AMP [cytosol] + Dodecanoyl-CoA (n-C12:0CoA) [cytosol] + H+ [cytosol] + Diphosphate [cytosol] | several | - | k141_208_35 or k141_277_28 or k141_328_31 or k141_49_5 | -
Fatty-acid-CoA thioesterase (dodecanoate) | Dodecanoyl-CoA (n-C12:0CoA) + H2O -> CoA + Dodecanoate (n-C12:0) + H+ | cytosol | 3.1.2.2 | - | -
Fatty-acid-CoA ligase (tetradecanoate transport via vectoral Co-A coupling) | ATP [cytosol] + CoA [cytosol] + H+ [periplasm] + Tetradecanoate (n-C14:0) [periplasm] -> AMP [cytosol] + H+ [cytosol] + Diphosphate [cytosol] + Tetradecanoyl-CoA (n-C14:0CoA) [cytosol] | several | - | k141_208_35 or k141_277_28 or k141_328_31 or k141_49_5 | -
Fatty-acid-CoA thioesterase (tetradecanoate) | H2O + Tetradecanoyl-CoA (n-C14:0CoA) -> CoA + H+ + Tetradecanoate (n-C14:0) | cytosol | 3.1.2.2 | - | -
Fatty-acid-CoA ligase (tetradecenoate transport via vectoral Co-A coupling) | ATP [cytosol] + CoA [cytosol] + H+ [periplasm] + Tetradecenoate (n-C14:1) [periplasm] -> AMP [cytosol] + H+ [cytosol] + Diphosphate [cytosol] + Tetradecenoyl-CoA (n-C14:1CoA) [cytosol] | several | - | k141_208_35 or k141_277_28 or k141_328_31 or k141_49_5 | -
Fatty-acid-CoA thioesterase (tetradecenoate) | H2O + Tetradecenoyl-CoA (n-C14:1CoA) -> CoA + H+ + Tetradecenoate (n-C14:1) | cytosol | - | - | -
Fatty-acid-CoA ligase (hexadecanoate transport via vectoral Co-A coupling) | ATP [cytosol] + CoA [cytosol] + H+ [periplasm] + Hexadecanoate (n-C16:0) [periplasm] -> AMP [cytosol] + H+ [cytosol] + Palmitoyl-CoA (n-C16:0CoA) [cytosol] + Diphosphate [cytosol] | several | - | k141_208_35 or k141_277_28 or k141_328_31 or k141_49_5 | -
Fatty-acid-CoA thioesterase (hexadecanoate) | H2O + Palmitoyl-CoA (n-C16:0CoA) -> CoA + H+ + Hexadecanoate (n-C16:0) | cytosol | 3.1.2.2, 3.1.2.22 | - | -
Fatty-acid-CoA ligase (hexadecenoate transport via vectoral Co-A coupling) | ATP [cytosol] + CoA [cytosol] + H+ [periplasm] + Hexadecenoate (n-C16:1) [periplasm] -> AMP [cytosol] + H+ [cytosol] + Hexadecenoyl-CoA (n-C16:1CoA) [cytosol] + Diphosphate [cytosol] | several | - | k141_208_35 or k141_277_28 or k141_328_31 or k141_49_5 | -
Fatty-acid-CoA thioesterase (hexadecenoate) | H2O + Hexadecenoyl-CoA (n-C16:1CoA) -> CoA + H+ + Hexadecenoate (n-C16:1) | cytosol | - | - | -
Fatty-acid-CoA ligase (octadecanoate transport via vectoral Co-A coupling) | ATP [cytosol] + CoA [cytosol] + H+ [periplasm] + Octadecanoate (n-C18:0) [periplasm] -> AMP [cytosol] + H+ [cytosol] + Diphosphate [cytosol] + Stearoyl-CoA (n-C18:0CoA) [cytosol] | several | - | k141_208_35 or k141_277_28 or k141_328_31 or k141_49_5 | -
Fatty-acid-CoA thioesterase (octadecanoate) | H2O + Stearoyl-CoA (n-C18:0CoA) -> CoA + H+ + Octadecanoate (n-C18:0) | cytosol | 3.1.2.2 | - | -
Fatty-acid-CoA ligase (octadecenoate transport via vectoral Co-A coupling) | ATP [cytosol] + CoA [cytosol] + H+ [periplasm] + Octadecenoate (n-C18:1) [periplasm] -> AMP [cytosol] + H+ [cytosol] + Octadecenoyl-CoA (n-C18:1CoA) [cytosol] + Diphosphate [cytosol] | several | - | k141_208_35 or k141_277_28 or k141_328_31 or k141_49_5 | -
Fatty-acid-CoA thioesterase (octadecenoate) | H2O + Octadecenoyl-CoA (n-C18:1CoA) -> CoA + H+ + Octadecenoate (n-C18:1) | cytosol | - | - | -
Fatty-acid-CoA ligase (hexanoate transport via vectoral Co-A coupling) | ATP [cytosol] + CoA [cytosol] + H+ [periplasm] + Hexanoate (n-C6:0) [periplasm] -> AMP [cytosol] + H+ [cytosol] + Hexanoyl-CoA (n-C6:0CoA) [cytosol] + Diphosphate [cytosol] | several | - | k141_208_35 or k141_277_28 or k141_328_31 or k141_49_5 | -
Fatty-acid-CoA thioesterase (hexanoate) | H2O + Hexanoyl-CoA (n-C6:0CoA) -> CoA + H+ + Hexanoate (n-C6:0) | cytosol | - | - | -
Fatty-acid-CoA ligase (octanoate transport via vectoral Co-A coupling) | ATP [cytosol] + CoA [cytosol] + H+ [periplasm] + Octanoate (n-C8:0) [periplasm] -> AMP [cytosol] + H+ [cytosol] + Octanoyl-CoA (n-C8:0CoA) [cytosol] + Diphosphate [cytosol] | several | - | k141_208_35 or k141_277_28 or k141_328_31 or k141_49_5 | -
Glucosamine-1-phosphate N-acetyltransferase | Acetyl-CoA + D-Glucosamine 1-phosphate -> N-Acetyl-D-glucosamine 1-phosphate + CoA + H+ | cytosol | 2.3.1.157, 2.3.1.4 | k141_121_31 or k141_61_5 | -
UDP-N-acetylglucosamine diphosphorylase | N-Acetyl-D-glucosamine 1-phosphate + H+ + UTP -> Diphosphate + UDP-N-acetyl-D-glucosamine | cytosol | 2.7.7.23 | k141_121_31 or k141_61_5 | -
UDP-N-acetylglucosamine 1-carboxyvinyltransferase | Phosphoenolpyruvate + UDP-N-acetyl-D-glucosamine -> Phosphate + UDP-N-acetyl-3-O-(1-carboxyvinyl)-D-glucosamine | cytosol | 2.5.1.7 | k141_190_115 | -
UDP-N-acetylenolpyruvoylglucosamine reductase | H+ + NADPH + UDP-N-acetyl-3-O-(1-carboxyvinyl)-D-glucosamine -> NADP+ + UDP-N-acetylmuramate | cytosol | 1.3.1.98 | k141_205_19 or k141_79_15 | -
UDP-N-acetylmuramoyl-L-alanine synthetase | L-Alanine + ATP + UDP-N-acetylmuramate -> ADP + H+ + Phosphate + UDP-N-acetylmuramoyl-L-alanine | cytosol | 6.3.2.8 | k141_19_72 or k141_19_75 | -
UDP-N-acetylmuramoyl-L-alanyl-D-glutamate synthetase | ATP + D-Glutamate + UDP-N-acetylmuramoyl-L-alanine -> ADP + H+ + Phosphate + UDP-N-acetylmuramoyl-L-alanyl-D-glutamate | cytosol | 6.3.2.9 | k141_19_72 | -
UDP-N-acetylmuramoyl-L-alanyl-D-glutamyl-meso-2,6-diaminopimelate synthetase | Meso-2,6-Diaminoheptanedioate + ATP + UDP-N-acetylmuramoyl-L-alanyl-D-glutamate -> ADP + H+ + Phosphate + UDP-N-acetylmuramoyl-L-alanyl-D-gamma-glutamyl-meso-2,6-diaminopimelate | cytosol | 6.3.2.13 | k141_19_70 | -
UTP-glucose-1-phosphate uridylyltransferase (irreversible) | D-Glucose 1-phosphate + H+ + UTP -> Diphosphate + UDPglucose | cytosol | 2.7.7.64, 2.7.7.9 | k141_126_33 or k141_190_146 | -
Glutamine-fructose-6-phosphate transaminase | D-Fructose 6-phosphate + L-Glutamine -> D-Glucosamine 6-phosphate + L-Glutamate | cytosol | 2.6.1.16 | k141_328_8 | -
Phosphoglucosamine mutase | D-Glucosamine 1-phosphate <-> D-Glucosamine 6-phosphate | cytosol | 5.4.2.10 | k141_239_47 or k141_83_5 | -
Glutamate racemase | D-Glutamate <-> L-Glutamate | cytosol | 5.1.1.3 | k141_277_15 | -
Mannose-1-phosphate guanylyltransferase (GDP) | GDP + H+ + D-Mannose 1-phosphate -> GDP-D-mannose + Phosphate | cytosol | 2.7.7.22 | k141_134_91 or k141_206_103 or k141_61_9 | -
Myo-inositol 1-phosphatase | H2O + 1D-myo-Inositol 1-phosphate -> Myo-Inositol + Phosphate | cytosol | 3.1.3.25 | k141_201_8 or k141_270_142 or k141_286_49 | -
Undecaprenyl-diphosphatase | H2O + Undecaprenyl diphosphate -> H+ + Phosphate + Undecaprenyl phosphate | cytosol | - | k141_127_16 or k141_296_85 | -
Undecaprenyl-diphosphatase (periplasm) | H2O + Undecaprenyl diphosphate -> H+ + Phosphate + Undecaprenyl phosphate | extracellular space | - | k141_127_16 | -

Subsystem: Cell Envelope Biosynthesis